AGORA2 Capnocytophaga sp oral taxon 332 str F0381: Glutathione metabolism
Organism: Capnocytophaga sp oral taxon 332 str F0381
4 reactions and 3 genes.

- L-3-Cyanoalanine + L-glutamate + proton <-> gamma-Glutamyl-beta-cyanoalanine + Water in the cytosol. (5-Glutamyl)-peptide:amino-acid 5-glutamyltransferase (EC 2.3.2.2), encoded by HMPREF9075_RS00390. MetaNetX MNXR74185.
- L-3-Cyanoalanine + L-glutamate + 2 proton -> gamma-Glutamyl-3-aminopropiononitrile + Carbon dioxide + Water in the cytosol. (5-Glutamyl)-peptide:amino-acid 5-glutamyltransferase (EC 2.3.2.2), encoded by HMPREF9075_RS00390. MetaNetX MNXR79647.
- L-cysteinylglycine + Water -> L-cysteine + Glycine in the cytosol. Alanyl Aminopeptidase (Cys-Gly) (EC 3.4.11.1, 3.4.11.2, 3.4.11.23, 3.4.13.-, 3.4.13.18), encoded by HMPREF9075_RS11950 or HMPREF9075_RS05640. Rhea 28786; KEGG R00899; MetaNetX MNXR95828.
- L-cysteinylglycine + L-glutamate -> Reduced glutathione + Water in the cytosol. Gamma-glutamyltransferase (EC 2.3.2.2), encoded by HMPREF9075_RS00390. MetaNetX MNXR31648.

Genes: HMPREF9075_RS00390, HMPREF9075_RS11950, HMPREF9075_RS05640